One subsystem of KBase model GCF_000284315.1, a genome-scale metabolic model of Leptospirillum ferrooxidans C2-3: 10 reactions.
The model file names no subsystems; reactions are grouped by the subsystem or pathway that their identifiers have in BiGG, VMH, KEGG or MetaCyc, so a group may be only a fragment of its pathway.

reaction | equation | compartment | EC | gene rule | PMID
LPS heptose kinase I (LPS core synthesis) | ATP + heptosyl-heptosyl-kdo2-lipidA -> ADP + 4 H+ + phospho-heptosyl-heptosyl-kdo2-lipidA | cytosol | - | - | -
heptosyltransferase III (LPS core synthesis) | ADP-L-glycero-D-manno-heptose + phospho-heptosyl-heptosyl-kdo2-lipidA -> ADP + heptosyl-phospho-heptosyl-heptosyl-kdo2-lipidA | cytosol | - | - | -
LPS heptose kinase II (LPS core synthesis) | ATP + heptosyl-phospho-heptosyl-heptosyl-kdo2-lipidA -> ADP + H+ + phospho-heptosyl-phospho-heptosyl-heptosyl-kdo2-lipidA | cytosol | - | - | -
3-deoxy-D-manno-octulosonic acid transferase III (LPS core biosynthesis) | CMP-KDO + phospho-heptosyl-phospho-heptosyl-heptosyl-kdo2-lipidA -> CMP + H+ + kdo-phospho-heptosyl-phospho-heptosyl-heptosyl-kdo2-lipidA | cytosol | - | - | -
rhamnosyltransferase I (LPS core biosynthesis) | 4 H+ + dTDP-rhamnose + kdo-phospho-heptosyl-phospho-heptosyl-heptosyl-kdo2-lipidA -> dTDP + inner core oligosaccharide lipid A | cytosol | - | - | -
glucosyltransferase I (LPS core synthesis) | UDP-glucose + inner core oligosaccharide lipid A -> UDP + 4 H+ + glucosyl-inner core oligosaccharide lipid A | cytosol | - | - | -
galactosyltransferase I (LPS core synthesis) | UDP-glucose + glucosyl-inner core oligosaccharide lipid A -> UDP + galactosyl-glucosyl-inner core oligosaccharide lipid A | cytosol | - | - | -
glucosyltransferase II (LPS core synthesis) | UDP-glucose + galactosyl-glucosyl-inner core oligosaccharide lipid A -> UDP + glucosyl-galactosyl-glucosyl-inner core oligosaccharide lipid A | cytosol | - | - | -
glucosyltransferase III (LPS core synthesis) | UDP-glucose + glucosyl-galactosyl-glucosyl-inner core oligosaccharide lipid A -> UDP + glucosyl-glucosyl-galactosyl-glucosyl-inner core oligosaccharide lipid A | cytosol | - | - | -
heptosyltransferase IV (LPS core synthesis) | ADP-L-glycero-D-manno-heptose + glucosyl-glucosyl-galactosyl-glucosyl-inner core oligosaccharide lipid A -> ADP + core oligosaccharide lipid A | cytosol | - | - | -

Subsystem: Lipopolysaccharide Biosynthesis / Recycling